AGORA2 Bacillus cereus BAG3O 1: Tyrosine metabolism
Organism: Bacillus cereus BAG3O 1
12 reactions and 40 genes.

1. 3, 4-Dihydroxyphenylethyleneglycol:NAD+ Oxidoreductase, EC 1.1.1.1
   3,4-Dihydroxymandelaldehyde + H+ + NADH ⇌ 3,4-Dihydroxyphenylethyleneglycol + NAD+  (cytosol)
   Genes: WP_016087690.1 or KQ1_RS21860 or KQ1_RS12805 or KQ1_RS11035 or WP_016133676.1 or WP_033659680.1
   Rhea 31150; KEGG R04880; MetaNetX MNXR94833

2. 3-Hydroxyphenylacetate,NADH:oxygen oxidoreductase (3-hydroxylating), EC 1.14.13.3
   3-Hydroxyphenylacetate + H+ + NADH + O2 → (3,4-dihydroxyphenyl)acetate + H2O + NAD+  (cytosol)
   Genes: KQ1_RS09865
   MetaNetX MNXR15304

3. 4 carboxy 2 hydroxymuconate 6 semialdehyde dehydrogenase, EC 1.1.1.312
   5-Carboxymethyl-2-hydroxymuconate semialdehyde + H2O + NAD+ → 5-Carboxymethyl-2-hydroxymuconate + 2 H+ + NADH  (cytosol)
   Genes: KQ1_RS09895
   MetaNetX MNXR56603

4. 3-Maleylpyruvate cis-trans-isomerase
   Maleylpyruvate ⇌ 3-Fumarylpyruvate  (cytosol)
   Genes: WP_000710056.1

5. prephenate dehydrogenase, EC 1.3.1.12
   NAD+ + Prephenate → 3-(4-hydroxyphenyl)pyruvate + CO2 + NADH  (cytosol)
   Genes: 1085388.3.2886_15.peg
   MetaNetX MNXR4402

6. 4-Hydroxyphenylpyruvate:Oxygen Oxidoreductase, EC 1.13.11.27
   3-(4-hydroxyphenyl)pyruvate + O2 → CO2 + homogentisate  (cytosol)
   Genes: (WP_016089597.1 or KQ1_RS01125) or (WP_016089597.1 or KQ1_RS01125)
   Rhea 16192; KEGG R02521; MetaNetX MNXR94843

7. Homogentisate:Oxygen 1, 2-Oxidoreductase (Decyclizing), EC 1.13.11.5
   homogentisate + O2 → 4-maleylacetoacetate + H+  (cytosol)
   Genes: WP_000499922.1 or KQ1_RS01135
   Rhea 15452; KEGG R02519; MetaNetX MNXR100628

8. 4-Hydroxyphenylpyruvate:oxygen oxidoreductase (decarboxylating)
   2 3-(4-hydroxyphenyl)pyruvate + O2 → 2 4-hydroxyphenylacetate + 2 CO2  (cytosol)
   Genes: WP_016134449.1

9. 4-hydroxyphenylacetate,nadh[c]:oxygen oxidoreductase (3-hydroxylating), EC 1.14.13.3
   4-hydroxyphenylacetate + H+ + NADH + O2 → (3,4-dihydroxyphenyl)acetate + H2O + NAD+  (cytosol)
   Genes: KQ1_RS09865
   MetaNetX MNXR72011

10. Tyrosine Transaminase, EC 2.6.1.1, 2.6.1.5, 2.6.1.57, 2.6.1.9
   2-Oxoglutarate + L-tyrosine ⇌ 3-(4-hydroxyphenyl)pyruvate + L-glutamate  (cytosol)
   Genes: 1085388.3.1460_17_20.peg or 1085388.3.1460_17_20.peg or 1085388.3.1487_16_21.peg or 1085388.3.1487_16_21.peg or 1085388.3.1899_21.peg or 1085388.3.249_21.peg or 1085388.3.250_21.peg or 1085388.3.2503_21.peg or 1085388.3.2532_21.peg or 1085388.3.2596_21.peg or 1085388.3.2597_21.peg or 1085388.3.2661_21.peg or 1085388.3.2887_17_20.peg or 1085388.3.2887_17_20.peg or 1085388.3.3014_21.peg or 1085388.3.3090_21.peg or 1085388.3.3793_21.peg or 1085388.3.5107_21.peg or 1085388.3.5434_21.peg or 1085388.3.5439_21.peg
   KEGG R00734; MetaNetX MNXR105000

11. PrephenateNADP+ oxidoreductase(decarboxylating), EC 1.3.1.13
   NADP+ + Prephenate → 3-(4-hydroxyphenyl)pyruvate + CO2 + NADPH  (cytosol)
   Genes: WP_016087423.1 or KQ1_RS14320
   MetaNetX MNXR4403

12. ATP:[protein]-L-tyrosine O-phosphotransferase (receptor-type)
   ATP + H+ + Protein tyrosine ⇌ Protein Tyrosine Phosphate + ADP  (cytosol)
   Genes: WP_000438995.1 or WP_000890213.1 or WP_016134730.1 or WP_016133571.1 or WP_016133822.1 or WP_016134119.1

Genes: WP_016087690.1, KQ1_RS21860, KQ1_RS12805, KQ1_RS11035, WP_016133676.1, WP_033659680.1, WP_016089597.1, KQ1_RS01125, WP_016134449.1, KQ1_RS09865, KQ1_RS09895, WP_000499922.1, KQ1_RS01135, WP_000710056.1, 1085388.3.2886_15.peg, WP_016087423.1, KQ1_RS14320, WP_000438995.1, WP_000890213.1, WP_016134730.1, WP_016133571.1, WP_016133822.1, WP_016134119.1, 1085388.3.1460_17_20.peg, 1085388.3.1487_16_21.peg, 1085388.3.1899_21.peg, 1085388.3.249_21.peg, 1085388.3.250_21.peg, 1085388.3.2503_21.peg, 1085388.3.2532_21.peg, 1085388.3.2596_21.peg, 1085388.3.2597_21.peg, 1085388.3.2661_21.peg, 1085388.3.2887_17_20.peg, 1085388.3.3014_21.peg, 1085388.3.3090_21.peg, 1085388.3.3793_21.peg, 1085388.3.5107_21.peg, 1085388.3.5434_21.peg, 1085388.3.5439_21.peg